# Nucleotide excision repair - Corynebacterium glutamicum K051
KEGG pathway cgu03420
Organism: Corynebacterium glutamicum K051 (Prokaryotes > Bacteria > Actinomycetota > Corynebacterium)
The steps and any description are KEGG's general ones. This genome's genes are matched to them by orthology.
Class: Genetic Information Processing > Replication and repair

Genes
* Mfd (WA5_0924): transcription-repair coupling factor-superfamily II helicase [K03723; EC 5.6.2.4]
* UvrA (WA5_1322): excinuclease ABC subunit A [K03701]
* UvrB (WA5_1315): excinuclease ABC subunit B [K03702]
* UvrC (WA5_1530): excinuclease ABC subunit C [K03703]
* WA5_0742: putative helicase [K03657; EC 5.6.2.4]
* WA5_0745: putative helicase [K03657; EC 5.6.2.4]
* PcrA (WA5_0820): hypothetical helicase [K03657; EC 5.6.2.4]
* PolA (WA5_1299): DNA polymerase I [K02335; EC 2.7.7.7]
* LigA (WA5_1196): DNA ligase [K01972; EC 6.5.1.2]
* WA5_0782: putative helicase [K10843; EC 5.6.2.4]
